AGORA2 Parabacteroides distasonis ATCC 8503: Glycerophospholipid metabolism (part 2 of 2)
Organism: Parabacteroides distasonis ATCC 8503
196 reactions and 21 genes.
Reactions are grouped by the subsystem they have in other AGORA2 strains.

100. isohexadecanoyl-phosphatidate cytidylyltransferase (DASYNI16), EC 2.7.7.41
   CTP + H+ + 1,2-diisohexadecanoyl-sn-glycerol 3-phosphate (14-methyl-pentadecanoyl, iso-C16) → CDP-1,2-diisohexadecanoylglycerol (14-methyl-pentadecanoyl, iso-C16) + Diphosphate  (cytoplasm)
   Genes: 435591.18.peg.1886

101. isohexadecanoyl-CDPdiacylglycerol-serine O-phosphatidyltransferase (PSSAI16), EC 2.7.8.8
   CDP-1,2-diisohexadecanoylglycerol (14-methyl-pentadecanoyl, iso-C16) + L-serine → CMP + H+ + Phosphatidylserine (14-methyl-pentadecanoyl, iso-C16)  (cytoplasm)
   Genes: 435591.18.peg.2606

102. isohexadecanoyl-phosphatidylserine decarboxylase (PSDI16), EC 4.1.1.65
   H+ + Phosphatidylserine (14-methyl-pentadecanoyl, iso-C16) → CO2 + Phosphatidylethanolamine (14-methyl-pentadecanoyl, iso-C16)  (cytoplasm)
   Genes: 435591.18.peg.2607

103. anteisopentadecanoyl-1-acylglycerol-3-phosphate O-acyltransferase (ACOAAGPATAI15), EC 2.3.1.51
   1-anteisopentadecanoyl-sn-glycerol 3-phosphate (12-methyl-tetradecanoyl, anteiso-C15) + fa4coa,Anteiso-C15:0 CoA Anteisopentadecanoyl-CoA → CoA + H+ + 1,2-dianteisopentadecanoyl-sn-glycerol 3-phosphate (12-methyl-tetradecanoyl, anteiso-C15)  (cytoplasm)
   Genes: 435591.18.peg.2367

104. anteisopentadecanoyl-phosphatidate cytidylyltransferase (DASYNAI15), EC 2.7.7.41
   CTP + H+ + 1,2-dianteisopentadecanoyl-sn-glycerol 3-phosphate (12-methyl-tetradecanoyl, anteiso-C15) → CDP-1,2-dianteisopentadecanoylglycerol (12-methyl-tetradecanoyl, anteiso-C15) + Diphosphate  (cytoplasm)
   Genes: 435591.18.peg.1886

105. anteisopentadecanoyl-CDPdiacylglycerol-serine O-phosphatidyltransferase (PSSAAI15), EC 2.7.8.8
   CDP-1,2-dianteisopentadecanoylglycerol (12-methyl-tetradecanoyl, anteiso-C15) + L-serine → CMP + H+ + Phosphatidylserine (12-methyl-tetradecanoyl, anteiso-C15)  (cytoplasm)
   Genes: 435591.18.peg.2606

106. anteisopentadecanoyl-phosphatidylserine decarboxylase (PSDAI15), EC 4.1.1.65
   H+ + Phosphatidylserine (12-methyl-tetradecanoyl, anteiso-C15) → CO2 + Phosphatidylethanolamine (12-methyl-tetradecanoyl, anteiso-C15)  (cytoplasm)
   Genes: 435591.18.peg.2607

107. anteisopentadecanoyl-UDP-glucosyltransferase (monoglucosyl) (AIPDUDPMG)
   1,2-Dianteisopentadecanoyl-sn-glycerol + UDPglucose ⇌ H+ + Monoglucosyl-1,2 dianteisopentadecanoylglycerol + UDP  (cytoplasm)
   Genes: 435591.18.peg.1875

108. anteisopentadecanoyl-UDP-glucosyltransferase (diglucosyl) (AIPDUDPG)
   Monoglucosyl-1,2 dianteisopentadecanoylglycerol + UDPglucose ⇌ Diglucosyl-1,2 dianteisopentadecanoylglycerol + H+ + UDP  (cytoplasm)
   Genes: 435591.18.peg.1875

109. 6-carboxyhexanoate-CoA ligase (CHCOAL), EC 6.2.1.14
   ATP + CoA + Pimelate → AMP + Pimeloyl-CoA + Diphosphate  (cytoplasm)

110. diacylglycerol kinase (n-C12:0) (DAGK120), EC 2.7.1.107
   1,2-Diacyl-sn-glycerol (didodecanoyl, n-C12:0) + ATP → ADP + H+ + 1,2-didodecanoyl-sn-glycerol 3-phosphate  (cytoplasm)
   Genes: 435591.18.peg.1985

111. CDP-diacylglycerol synthetase (n-C12:0) (DASYN120), EC 2.7.7.41
   CTP + H+ + 1,2-didodecanoyl-sn-glycerol 3-phosphate → CDP-1,2-didodecanoylglycerol + Diphosphate  (cytoplasm)
   Genes: 435591.18.peg.1886

112. Phosphatidylserine syntase (n-C12:0) (PSSA120), EC 2.7.8.8
   CDP-1,2-didodecanoylglycerol + L-serine → CMP + H+ + phosphatidylserine (didodecanoyl, n-C12:0)  (cytoplasm)
   Genes: 435591.18.peg.2606

113. Phosphatidylserine decarboxylase (n-C12:0) (PSD120), EC 4.1.1.65
   H+ + phosphatidylserine (didodecanoyl, n-C12:0) → CO2 + phosphatidylethanolamine (didodecanoyl, n-C12:0)  (cytoplasm)
   Genes: 435591.18.peg.2607

114. Phospholipase A1 (phosphatidylethanolamine, n-C12:0) (PLIPA1E120), EC 3.1.1.32
   H2O + phosphatidylethanolamine (didodecanoyl, n-C12:0) → 2-Acyl-sn-glycero-3-phosphoethanolamine (n-C12:0) + laurate + H+  (cytoplasm)
   Genes: 435591.18.peg.72

115. Lysophospholipase L2 (2-acylglycerophosphoethanolamine, n-C12:0) (LPLIPAL2E120), EC 3.1.1.5
   2-Acyl-sn-glycero-3-phosphoethanolamine (n-C12:0) + H2O → laurate + sn-Glycero-3-phosphoethanolamine + H+  (cytoplasm)
   Genes: 435591.18.peg.2365

116. Phospholipase A2 (phosphatidylethanolamine, n-C12:0) (PLIPA2E120), EC 3.1.1.4
   H2O + phosphatidylethanolamine (didodecanoyl, n-C12:0) → 1-Acyl-sn-glycero-3-phosphoethanolamine (n-C12:0) + laurate + H+  (cytoplasm)
   Genes: 435591.18.peg.72

117. Lysophospholipase L1 (2-acylglycerophosphoethanolamine, n-C12:0) (LPLIPAL1E120), EC 3.1.1.5
   1-Acyl-sn-glycero-3-phosphoethanolamine (n-C12:0) + H2O → laurate + sn-Glycero-3-phosphoethanolamine + H+  (cytoplasm)
   Genes: 435591.18.peg.2365

118. Phospholipase A1 (phosphatidate, n-C12:0) (PLIPA1A120), EC 3.1.1.32
   H2O + 1,2-didodecanoyl-sn-glycerol 3-phosphate → 2-dodecanoyl-sn-glycerol 3-phosphate + laurate  (cytoplasm)
   Genes: 435591.18.peg.72

119. Lysophospholipase L2 (2-acylglycerophosphotidate, n-C12:0) (LPLIPAL2A120), EC 3.1.1.5
   2-dodecanoyl-sn-glycerol 3-phosphate + H2O → laurate + Glycerol 3-phosphate + 2 H+  (cytoplasm)
   Genes: 435591.18.peg.2365

120. Phospholipase A2 (phosphatidate, n-C12:0) (PLIPA2A120), EC 3.1.1.4
   H2O + 1,2-didodecanoyl-sn-glycerol 3-phosphate → 1-acyl-sn-glycerol 3-phosphate(2-) + laurate + H+  (cytoplasm)
   Genes: 435591.18.peg.72

121. 1-tetradecanoyl-sn-glycerol 3-phosphate O-acyltransferase (n-C12:0) (AGPAT120), EC 2.3.1.51
   1-acyl-sn-glycerol 3-phosphate(2-) + Dodecanoyl-ACP (n-C12:0ACP) → acyl carrier protein + 1,2-didodecanoyl-sn-glycerol 3-phosphate  (cytoplasm)
   Genes: 435591.18.peg.2367

122. Lysophospholipase L1 (2-acylglycerophosphotidate, n-C12:0) (LPLIPAL1A120), EC 3.1.1.5
   1-acyl-sn-glycerol 3-phosphate(2-) + H2O → laurate + Glycerol 3-phosphate + H+  (cytoplasm)
   Genes: 435591.18.peg.2365

123. diacylglycerol kinase (n-C14:0) (DAGK140), EC 2.7.1.107
   1,2-Diacyl-sn-glycerol (ditetradecanoyl, n-C14:0) + ATP → ADP + H+ + 1,2-ditetradecanoyl-sn-glycerol 3-phosphate  (cytoplasm)
   Genes: 435591.18.peg.1985

124. diacylglycerol kinase (n-C14:1) (DAGK141), EC 2.7.1.107
   1,2-Diacyl-sn-glycerol (ditetradec-7-enoyl, n-C14:1) + ATP → ADP + H+ + 1,2-ditetradec-7-enoyl-sn-glycerol 3-phosphate  (cytoplasm)
   Genes: 435591.18.peg.1985

125. CDP-diacylglycerol synthetase (n-C14:1) (DASYN141), EC 2.7.7.41
   CTP + H+ + 1,2-ditetradec-7-enoyl-sn-glycerol 3-phosphate → CDP-1,2-ditetradec-7-enoylglycerol + Diphosphate  (cytoplasm)
   Genes: 435591.18.peg.1886

126. Phosphatidylserine syntase (n-C14:1) (PSSA141), EC 2.7.8.8
   CDP-1,2-ditetradec-7-enoylglycerol + L-serine → CMP + H+ + phosphatidylserine (ditetradec-7-enoyl, n-C14:1)  (cytoplasm)
   Genes: 435591.18.peg.2606

127. Phosphatidylserine decarboxylase (n-C14:1) (PSD141), EC 4.1.1.65
   H+ + phosphatidylserine (ditetradec-7-enoyl, n-C14:1) → CO2 + phosphatidylethanolamine (ditetradec-7-enoyl, n-C14:1)  (cytoplasm)
   Genes: 435591.18.peg.2607

128. Phospholipase A1 (phosphatidylethanolamine, n-C14:1) (PLIPA1E141), EC 3.1.1.32
   H2O + phosphatidylethanolamine (ditetradec-7-enoyl, n-C14:1) → 2-Acyl-sn-glycero-3-phosphoethanolamine (n-C14:1) + H+ + tetradecenoate (n-C14:1)  (cytoplasm)
   Genes: 435591.18.peg.72

129. Lysophospholipase L2 (2-acylglycerophosphoethanolamine, n-C14:1) (LPLIPAL2E141), EC 3.1.1.5
   2-Acyl-sn-glycero-3-phosphoethanolamine (n-C14:1) + H2O → sn-Glycero-3-phosphoethanolamine + H+ + tetradecenoate (n-C14:1)  (cytoplasm)
   Genes: 435591.18.peg.2365

130. Phospholipase A2 (phosphatidylethanolamine, n-C14:1) (PLIPA2E141), EC 3.1.1.4
   H2O + phosphatidylethanolamine (ditetradec-7-enoyl, n-C14:1) → 1-Acyl-sn-glycero-3-phosphoethanolamine (n-C14:1) + H+ + tetradecenoate (n-C14:1)  (cytoplasm)
   Genes: 435591.18.peg.72

131. Lysophospholipase L1 (2-acylglycerophosphoethanolamine, n-C14:1) (LPLIPAL1E141), EC 3.1.1.5
   1-Acyl-sn-glycero-3-phosphoethanolamine (n-C14:1) + H2O → sn-Glycero-3-phosphoethanolamine + H+ + tetradecenoate (n-C14:1)  (cytoplasm)
   Genes: 435591.18.peg.2365

132. Phospholipase A1 (phosphatidate, n-C14:1) (PLIPA1A141), EC 3.1.1.32
   H2O + 1,2-ditetradec-7-enoyl-sn-glycerol 3-phosphate → 2-tetradec-7-enoyl-sn-glycerol 3-phosphate + tetradecenoate (n-C14:1)  (cytoplasm)
   Genes: 435591.18.peg.72

133. Lysophospholipase L2 (2-acylglycerophosphotidate, n-C14:1) (LPLIPAL2A141), EC 3.1.1.5
   2-tetradec-7-enoyl-sn-glycerol 3-phosphate + H2O → Glycerol 3-phosphate + 2 H+ + tetradecenoate (n-C14:1)  (cytoplasm)
   Genes: 435591.18.peg.2365

134. Phospholipase A2 (phosphatidate, n-C14:1) (PLIPA2A141), EC 3.1.1.4
   H2O + 1,2-ditetradec-7-enoyl-sn-glycerol 3-phosphate → 1-tetradec-7-enoyl-sn-glycerol 3-phosphate + H+ + tetradecenoate (n-C14:1)  (cytoplasm)
   Genes: 435591.18.peg.72

135. 1-tetradec-7-enoyl-sn-glycerol 3-phosphate O-acyltransferase (n-C14:1) (AGPAT141), EC 2.3.1.51
   1-tetradec-7-enoyl-sn-glycerol 3-phosphate + cis-tetradec-7-enoyl-[acyl-carrier protein] (n-C14:1) → acyl carrier protein + 1,2-ditetradec-7-enoyl-sn-glycerol 3-phosphate  (cytoplasm)
   Genes: 435591.18.peg.2367

136. Lysophospholipase L1 (2-acylglycerophosphotidate, n-C14:1) (LPLIPAL1A141), EC 3.1.1.5
   1-tetradec-7-enoyl-sn-glycerol 3-phosphate + H2O → Glycerol 3-phosphate + H+ + tetradecenoate (n-C14:1)  (cytoplasm)
   Genes: 435591.18.peg.2365

137. diacylglycerol kinase (n-C16:0) (DAGK160), EC 2.7.1.107
   1,2-Diacyl-sn-glycerol (dihexadecanoyl, n-C16:0) + ATP → ADP + H+ + 1,2-dihexadecanoyl-sn-glycerol 3-phosphate  (cytoplasm)
   Genes: 435591.18.peg.1985

138. diacylglycerol kinase (n-C16:1) (DAGK161), EC 2.7.1.107
   1,2-Diacyl-sn-glycerol (dihexadec-9-enoyl, n-C16:1) + ATP → ADP + H+ + 1,2-dihexadec-9-enoyl-sn-glycerol 3-phosphate  (cytoplasm)
   Genes: 435591.18.peg.1985

139. CDP-diacylglycerol synthetase (n-C16:1) (DASYN161), EC 2.7.7.41
   CTP + H+ + 1,2-dihexadec-9-enoyl-sn-glycerol 3-phosphate → CDP-1,2-dihexadec-9-enoylglycerol + Diphosphate  (cytoplasm)
   Genes: 435591.18.peg.1886

140. Phosphatidylserine syntase (n-C16:1) (PSSA161), EC 2.7.8.8
   CDP-1,2-dihexadec-9-enoylglycerol + L-serine → CMP + H+ + phosphatidylserine (dihexadec-9-enoyl, n-C16:1)  (cytoplasm)
   Genes: 435591.18.peg.2606

141. Phosphatidylserine decarboxylase (n-C16:1) (PSD161), EC 4.1.1.65
   H+ + phosphatidylserine (dihexadec-9-enoyl, n-C16:1) → CO2 + phosphatidylethanolamine (dihexadec-9enoyl, n-C16:1)  (cytoplasm)
   Genes: 435591.18.peg.2607

142. Phospholipase A1 (phosphatidylethanolamine, n-C16:1) (PLIPA1E161), EC 3.1.1.32
   H2O + phosphatidylethanolamine (dihexadec-9enoyl, n-C16:1) → 2-Acyl-sn-glycero-3-phosphoethanolamine (n-C16:1) + H+ + Hexadecenoate (n-C16:1)  (cytoplasm)
   Genes: 435591.18.peg.72

143. Lysophospholipase L2 (2-acylglycerophosphoethanolamine, n-C16:1) (LPLIPAL2E161), EC 3.1.1.5
   2-Acyl-sn-glycero-3-phosphoethanolamine (n-C16:1) + H2O → sn-Glycero-3-phosphoethanolamine + H+ + Hexadecenoate (n-C16:1)  (cytoplasm)
   Genes: 435591.18.peg.2365

144. Phospholipase A2 (phosphatidylethanolamine, n-C16:1) (PLIPA2E161), EC 3.1.1.4
   H2O + phosphatidylethanolamine (dihexadec-9enoyl, n-C16:1) → 1-Acyl-sn-glycero-3-phosphoethanolamine (n-C16:1) + H+ + Hexadecenoate (n-C16:1)  (cytoplasm)
   Genes: 435591.18.peg.72

145. Lysophospholipase L1 (2-acylglycerophosphoethanolamine, n-C16:1) (LPLIPAL1E161), EC 3.1.1.5
   1-Acyl-sn-glycero-3-phosphoethanolamine (n-C16:1) + H2O → sn-Glycero-3-phosphoethanolamine + H+ + Hexadecenoate (n-C16:1)  (cytoplasm)
   Genes: 435591.18.peg.2365

146. Phospholipase A1 (phosphatidate, n-C16:1) (PLIPA1A161), EC 3.1.1.32
   H2O + 1,2-dihexadec-9-enoyl-sn-glycerol 3-phosphate → 2-hexadec-9-enoyl-sn-glycerol 3-phosphate + Hexadecenoate (n-C16:1)  (cytoplasm)
   Genes: 435591.18.peg.72

147. Lysophospholipase L2 (2-acylglycerophosphotidate, n-C16:1) (LPLIPAL2A161), EC 3.1.1.5
   2-hexadec-9-enoyl-sn-glycerol 3-phosphate + H2O → Glycerol 3-phosphate + 2 H+ + Hexadecenoate (n-C16:1)  (cytoplasm)
   Genes: 435591.18.peg.2365

148. Phospholipase A2 (phosphatidate, n-C16:1) (PLIPA2A161), EC 3.1.1.4
   H2O + 1,2-dihexadec-9-enoyl-sn-glycerol 3-phosphate → 1-hexadec-9-enoyl-sn-glycerol 3-phosphate + H+ + Hexadecenoate (n-C16:1)  (cytoplasm)
   Genes: 435591.18.peg.72

149. 1-hexadec-7-enoyl-sn-glycerol 3-phosphate O-acyltransferase (n-C16:1) (AGPAT161), EC 2.3.1.51
   1-hexadec-9-enoyl-sn-glycerol 3-phosphate + cis-hexadec-9-enoyl-[acyl-carrier protein] (n-C16:1) → acyl carrier protein + 1,2-dihexadec-9-enoyl-sn-glycerol 3-phosphate  (cytoplasm)
   Genes: 435591.18.peg.2367

150. Lysophospholipase L1 (2-acylglycerophosphotidate, n-C16:1) (LPLIPAL1A161), EC 3.1.1.5
   1-hexadec-9-enoyl-sn-glycerol 3-phosphate + H2O → Glycerol 3-phosphate + H+ + Hexadecenoate (n-C16:1)  (cytoplasm)
   Genes: 435591.18.peg.2365

151. diacylglycerol kinase (n-C18:0) (DAGK180), EC 2.7.1.107
   1,2-Diacyl-sn-glycerol (dioctadecanoyl, n-C18:0) + ATP → ADP + H+ + 1,2-dioctadecanoyl-sn-glycerol 3-phosphate  (cytoplasm)
   Genes: 435591.18.peg.1985

152. diacylglycerol kinase (n-C18:1) (DAGK181), EC 2.7.1.107
   1,2-Diacyl-sn-glycerol (dioctadec-11-enoyl, n-C18:1) + ATP → ADP + H+ + 1,2-dioctadec-11-enoyl-sn-glycerol 3-phosphate  (cytoplasm)
   Genes: 435591.18.peg.1985

153. CDP-diacylglycerol synthetase (n-C18:1) (DASYN181), EC 2.7.7.41
   CTP + H+ + 1,2-dioctadec-11-enoyl-sn-glycerol 3-phosphate → CDP-1,2-dioctadec-11-enoylglycerol + Diphosphate  (cytoplasm)
   Genes: 435591.18.peg.1886

154. Phosphatidylserine syntase (n-C18:1) (PSSA181), EC 2.7.8.8
   CDP-1,2-dioctadec-11-enoylglycerol + L-serine → CMP + H+ + phosphatidylserine (dioctadec-11-enoyl, n-C18:1)  (cytoplasm)
   Genes: 435591.18.peg.2606

155. Phosphatidylserine decarboxylase (n-C18:1) (PSD181), EC 4.1.1.65
   H+ + phosphatidylserine (dioctadec-11-enoyl, n-C18:1) → CO2 + phosphatidylethanolamine (dioctadec-11-enoyl, n-C18:1)  (cytoplasm)
   Genes: 435591.18.peg.2607

156. Phospholipase A1 (phosphatidylethanolamine, n-C18:1) (PLIPA1E181), EC 3.1.1.32
   H2O + phosphatidylethanolamine (dioctadec-11-enoyl, n-C18:1) → 2-Acyl-sn-glycero-3-phosphoethanolamine (n-C18:1) + H+ + octadecenoate (n-C18:1)  (cytoplasm)
   Genes: 435591.18.peg.72

157. Lysophospholipase L2 (2-acylglycerophosphoethanolamine, n-C18:1) (LPLIPAL2E181), EC 3.1.1.5
   2-Acyl-sn-glycero-3-phosphoethanolamine (n-C18:1) + H2O → sn-Glycero-3-phosphoethanolamine + H+ + octadecenoate (n-C18:1)  (cytoplasm)
   Genes: 435591.18.peg.2365

158. Phospholipase A2 (phosphatidylethanolamine, n-C18:1) (PLIPA2E181), EC 3.1.1.4
   H2O + phosphatidylethanolamine (dioctadec-11-enoyl, n-C18:1) → 1-Acyl-sn-glycero-3-phosphoethanolamine (n-C18:1) + H+ + octadecenoate (n-C18:1)  (cytoplasm)
   Genes: 435591.18.peg.72

159. Lysophospholipase L1 (2-acylglycerophosphoethanolamine, n-C18:1) (LPLIPAL1E181), EC 3.1.1.5
   1-Acyl-sn-glycero-3-phosphoethanolamine (n-C18:1) + H2O → sn-Glycero-3-phosphoethanolamine + H+ + octadecenoate (n-C18:1)  (cytoplasm)
   Genes: 435591.18.peg.2365

160. Phospholipase A1 (phosphatidate, n-C18:1) (PLIPA1A181), EC 3.1.1.32
   H2O + 1,2-dioctadec-11-enoyl-sn-glycerol 3-phosphate → 2-octadec-11-enoyl-sn-glycerol 3-phosphate + octadecenoate (n-C18:1)  (cytoplasm)
   Genes: 435591.18.peg.72

161. Lysophospholipase L2 (2-acylglycerophosphotidate, n-C18:1) (LPLIPAL2A181), EC 3.1.1.5
   2-octadec-11-enoyl-sn-glycerol 3-phosphate + H2O → Glycerol 3-phosphate + 2 H+ + octadecenoate (n-C18:1)  (cytoplasm)
   Genes: 435591.18.peg.2365

162. Phospholipase A2 (phosphatidate, n-C18:1) (PLIPA2A181), EC 3.1.1.4
   H2O + 1,2-dioctadec-11-enoyl-sn-glycerol 3-phosphate → 1-octadec-11-enoyl-sn-glycerol 3-phosphate + H+ + octadecenoate (n-C18:1)  (cytoplasm)
   Genes: 435591.18.peg.72

163. 1-octadec-7-enoyl-sn-glycerol 3-phosphate O-acyltransferase (n-C18:1) (AGPAT181), EC 2.3.1.51
   1-octadec-11-enoyl-sn-glycerol 3-phosphate + cis-octadec-11-enoyl-[acyl-carrier protein] (n-C18:1) → acyl carrier protein + 1,2-dioctadec-11-enoyl-sn-glycerol 3-phosphate  (cytoplasm)
   Genes: 435591.18.peg.2367

164. Lysophospholipase L1 (2-acylglycerophosphotidate, n-C18:1) (LPLIPAL1A181), EC 3.1.1.5
   1-octadec-11-enoyl-sn-glycerol 3-phosphate + H2O → Glycerol 3-phosphate + H+ + octadecenoate (n-C18:1)  (cytoplasm)
   Genes: 435591.18.peg.2365

165. Glycerophosphodiester Phosphodiesterase (Glycerophosphocholine) (GPDDA1), EC 3.1.4.2, 3.1.4.46
   sn-Glycero-3-phosphocholine + H2O → Choline + Glycerol 3-phosphate + H+  (cytoplasm)
   Genes: 435591.18.peg.399 or 435591.18.peg.4004

166. anteisoheptadecanoyl-Diacylglycerol kinase (IAHDGK), EC 2.7.1.107
   1,2-Dianteisoheptadecanoyl-sn-glycerol + ATP → ADP + H+ + 1,2-dianteisoheptadecanoyl-sn-glycerol 3-phosphate (14-methyl-hexadecanoyl, anteiso-C17)  (cytoplasm)
   Genes: 435591.18.peg.1985

167. anteisopentadecanoyl-Diacylglycerol kinase (IAPDGK), EC 2.7.1.107
   1,2-Dianteisopentadecanoyl-sn-glycerol + ATP → ADP + H+ + 1,2-dianteisopentadecanoyl-sn-glycerol 3-phosphate (12-methyl-tetradecanoyl, anteiso-C15)  (cytoplasm)
   Genes: 435591.18.peg.1985

168. isoheptadecanoyl-Diacylglycerol kinase (IHDGK), EC 2.7.1.107
   1,2-Diisoheptadecanoyl-sn-glycerol + ATP → ADP + H+ + 1,2-diisoheptadecanoyl-sn-glycerol 3-phosphate (15-methyl-hexadecanoyl, iso-C17)  (cytoplasm)
   Genes: 435591.18.peg.1985

169. isohexadecanoyl-Diacylglycerol kinase (IHXDGK), EC 2.7.1.107
   1,2-Diisohexadecanoyl-sn-glycerol + ATP → ADP + H+ + 1,2-diisohexadecanoyl-sn-glycerol 3-phosphate (14-methyl-pentadecanoyl, iso-C16)  (cytoplasm)
   Genes: 435591.18.peg.1985

170. isopentadecanoyl-Diacylglycerol kinase (IPDGK), EC 2.7.1.107
   1,2-Diisopentadecanoyl-sn-glycerol + ATP → ADP + H+ + 1,2-diisopentadecanoyl-sn-glycerol 3-phosphate (13-methyl-tetradecanoyl, iso-C15)  (cytoplasm)
   Genes: 435591.18.peg.1985

171. isotetradecanoyl-Diacylglycerol kinase (ITDGK), EC 2.7.1.107
   1,2-Diisotetradecanoyl-sn-glycerol + ATP → ADP + H+ + 1,2-diisotetradecanoyl-sn-glycerol 3-phosphate (12-methyl-tridecanoyl, iso-C14)  (cytoplasm)
   Genes: 435591.18.peg.1985

172. Lysophospholipase L2 (2-acylglycerophosphoethanolamine, n-C18:0) (LPLIPAL2E180), EC 3.1.1.5
   2-Acyl-sn-glycero-3-phosphoethanolamine (n-C18:0) + H2O → sn-Glycero-3-phosphoethanolamine + H+ + octadecanoate (n-C18:0)  (cytoplasm)
   Genes: 435591.18.peg.2365

173. Phospholipase A1 (phosphatidylglycerol, n-C12:0) (PLIPA1G120), EC 3.1.1.32
   H2O + Phosphatidylglycerol (didodecanoyl, n-C12:0) → 2-Acyl-sn-glycero-3-phosphoglycerol (n-C12:0) + laurate + H+  (cytoplasm)
   Genes: 435591.18.peg.72

174. Lysophospholipase L2 (2-acylglycerophosphoglycerol, n-C12:0) (LPLIPAL2G120), EC 3.1.1.5
   2-Acyl-sn-glycero-3-phosphoglycerol (n-C12:0) + H2O → laurate + Glycerophosphoglycerol + H+  (cytoplasm)
   Genes: 435591.18.peg.2365

175. Phospholipase A1 (phosphatidylglycerol, n-C14:0) (PLIPA1G140), EC 3.1.1.32
   H2O + Phosphatidylglycerol (ditetradecanoyl, n-C14:0) → 2-Acyl-sn-glycero-3-phosphoglycerol (n-C14:0) + H+ + tetradecanoate (n-C14:0)  (cytoplasm)
   Genes: 435591.18.peg.72

176. Lysophospholipase L2 (2-acylglycerophosphoglycerol, n-C14:0) (LPLIPAL2G140), EC 3.1.1.5
   2-Acyl-sn-glycero-3-phosphoglycerol (n-C14:0) + H2O → Glycerophosphoglycerol + H+ + tetradecanoate (n-C14:0)  (cytoplasm)
   Genes: 435591.18.peg.2365

177. Phospholipase A1 (phosphatidylglycerol, n-C14:1) (PLIPA1G141), EC 3.1.1.32
   H2O + Phosphatidylglycerol (ditetradec-7-enoyl, n-C14:1) → 2-Acyl-sn-glycero-3-phosphoglycerol (n-C14:1) + H+ + tetradecenoate (n-C14:1)  (cytoplasm)
   Genes: 435591.18.peg.72

178. Lysophospholipase L2 (2-acylglycerophosphoglycerol, n-C14:1) (LPLIPAL2G141), EC 3.1.1.5
   2-Acyl-sn-glycero-3-phosphoglycerol (n-C14:1) + H2O → Glycerophosphoglycerol + H+ + tetradecenoate (n-C14:1)  (cytoplasm)
   Genes: 435591.18.peg.2365

179. Phospholipase A1 (phosphatidylglycerol, n-C16:0) (PLIPA1G160), EC 3.1.1.32
   H2O + Phosphatidylglycerol (dihexadecanoyl, n-C16:0) → 2-Acyl-sn-glycero-3-phosphoglycerol (n-C16:0) + H+ + Hexadecanoate (n-C16:0)  (cytoplasm)
   Genes: 435591.18.peg.72

180. Lysophospholipase L2 (2-acylglycerophosphoglycerol, n-C16:0) (LPLIPAL2G160), EC 3.1.1.5
   2-Acyl-sn-glycero-3-phosphoglycerol (n-C16:0) + H2O → Glycerophosphoglycerol + H+ + Hexadecanoate (n-C16:0)  (cytoplasm)
   Genes: 435591.18.peg.2365

181. Phospholipase A1 (phosphatidylglycerol, n-C16:1) (PLIPA1G161), EC 3.1.1.32
   H2O + Phosphatidylglycerol (dihexadec-9-enoyl, n-C16:1) → 2-Acyl-sn-glycero-3-phosphoglycerol (n-C16:1) + H+ + Hexadecenoate (n-C16:1)  (cytoplasm)
   Genes: 435591.18.peg.72

182. Lysophospholipase L2 (2-acylglycerophosphoglycerol, n-C16:1) (LPLIPAL2G161), EC 3.1.1.5
   2-Acyl-sn-glycero-3-phosphoglycerol (n-C16:1) + H2O → Glycerophosphoglycerol + H+ + Hexadecenoate (n-C16:1)  (cytoplasm)
   Genes: 435591.18.peg.2365

183. Phospholipase A1 (phosphatidylglycerol, n-C18:1) (PLIPA1G181), EC 3.1.1.32
   H2O + Phosphatidylglycerol (dioctadec-11-enoyl, n-C18:1) → 2-Acyl-sn-glycero-3-phosphoglycerol (n-C18:1) + H+ + octadecenoate (n-C18:1)  (cytoplasm)
   Genes: 435591.18.peg.72

184. Lysophospholipase L2 (2-acylglycerophosphoglycerol, n-C18:1) (LPLIPAL2G181), EC 3.1.1.5
   2-Acyl-sn-glycero-3-phosphoglycerol (n-C18:1) + H2O → Glycerophosphoglycerol + H+ + octadecenoate (n-C18:1)  (cytoplasm)
   Genes: 435591.18.peg.2365

185. Phospholipase A2 (phosphatidylglycerol, n-C12:0) (PLIPA2G120), EC 3.1.1.4
   H2O + Phosphatidylglycerol (didodecanoyl, n-C12:0) → 1-Acyl-sn-glycero-3-phosphoglycerol (n-C12:0) + laurate + H+  (cytoplasm)
   Genes: 435591.18.peg.72

186. Lysophospholipase L1 (2-acylglycerophosphoglycerol, n-C12:0) (LPLIPAL1G120), EC 3.1.1.5
   1-Acyl-sn-glycero-3-phosphoglycerol (n-C12:0) + H2O → laurate + Glycerophosphoglycerol + H+  (cytoplasm)
   Genes: 435591.18.peg.2365

187. Phospholipase A2 (phosphatidylglycerol, n-C14:0) (PLIPA2G140), EC 3.1.1.4
   H2O + Phosphatidylglycerol (ditetradecanoyl, n-C14:0) → 1-Acyl-sn-glycero-3-phosphoglycerol (n-C14:0) + H+ + tetradecanoate (n-C14:0)  (cytoplasm)
   Genes: 435591.18.peg.72

188. Lysophospholipase L1 (2-acylglycerophosphoglycerol, n-C14:0) (LPLIPAL1G140), EC 3.1.1.5
   1-Acyl-sn-glycero-3-phosphoglycerol (n-C14:0) + H2O → Glycerophosphoglycerol + H+ + tetradecanoate (n-C14:0)  (cytoplasm)
   Genes: 435591.18.peg.2365

189. Phospholipase A2 (phosphatidylglycerol, n-C14:1) (PLIPA2G141), EC 3.1.1.4
   H2O + Phosphatidylglycerol (ditetradec-7-enoyl, n-C14:1) → 1-Acyl-sn-glycero-3-phosphoglycerol (n-C14:1) + H+ + tetradecenoate (n-C14:1)  (cytoplasm)
   Genes: 435591.18.peg.72

190. Lysophospholipase L1 (2-acylglycerophosphoglycerol, n-C14:1) (LPLIPAL1G141), EC 3.1.1.5
   1-Acyl-sn-glycero-3-phosphoglycerol (n-C14:1) + H2O → Glycerophosphoglycerol + H+ + tetradecenoate (n-C14:1)  (cytoplasm)
   Genes: 435591.18.peg.2365

191. Phospholipase A2 (phosphatidylglycerol, n-C16:0) (PLIPA2G160), EC 3.1.1.4
   H2O + Phosphatidylglycerol (dihexadecanoyl, n-C16:0) → 1-Acyl-sn-glycero-3-phosphoglycerol (n-C16:0) + H+ + Hexadecanoate (n-C16:0)  (cytoplasm)
   Genes: 435591.18.peg.72

192. Lysophospholipase L1 (2-acylglycerophosphoglycerol, n-C16:0) (LPLIPAL1G160), EC 3.1.1.5
   1-Acyl-sn-glycero-3-phosphoglycerol (n-C16:0) + H2O → Glycerophosphoglycerol + H+ + Hexadecanoate (n-C16:0)  (cytoplasm)
   Genes: 435591.18.peg.2365

193. Phospholipase A2 (phosphatidylglycerol, n-C16:1) (PLIPA2G161), EC 3.1.1.4
   H2O + Phosphatidylglycerol (dihexadec-9-enoyl, n-C16:1) → 1-Acyl-sn-glycero-3-phosphoglycerol (n-C16:1) + H+ + Hexadecenoate (n-C16:1)  (cytoplasm)
   Genes: 435591.18.peg.72

194. Lysophospholipase L1 (2-acylglycerophosphoglycerol, n-C16:1) (LPLIPAL1G161), EC 3.1.1.5
   1-Acyl-sn-glycero-3-phosphoglycerol (n-C16:1) + H2O → Glycerophosphoglycerol + H+ + Hexadecenoate (n-C16:1)  (cytoplasm)
   Genes: 435591.18.peg.2365

195. Phospholipase A2 (phosphatidylglycerol, n-C18:1) (PLIPA2G181), EC 3.1.1.4
   H2O + Phosphatidylglycerol (dioctadec-11-enoyl, n-C18:1) → 1-Acyl-sn-glycero-3-phosphoglycerol (n-C18:1) + H+ + octadecenoate (n-C18:1)  (cytoplasm)
   Genes: 435591.18.peg.72

196. Lysophospholipase L1 (2-acylglycerophosphoglycerol, n-C18:1) (LPLIPAL1G181), EC 3.1.1.5
   1-Acyl-sn-glycero-3-phosphoglycerol (n-C18:1) + H2O → Glycerophosphoglycerol + H+ + octadecenoate (n-C18:1)  (cytoplasm)
   Genes: 435591.18.peg.2365